bin14_IDBA_re-assembly_contigs.fa_assembly.RAST.mdl (vicru93/Community-scale-metabolic-modelling-in-AD): Fatty acid biosynthesis
Organism: an organism or community that the file does not name
29 reactions and 35 genes.
The model file names no subsystems; reactions are grouped by the subsystem or pathway that their identifiers have in BiGG, VMH, KEGG or MetaCyc, so a group may be only a fragment of its pathway.

1. (3R)-3-Hydroxybutanoyl-[acyl-carrier-protein] hydro-lyase (rxn05334_c0), EC 4.2.1.58, 2.3.1.86, 4.2.1.61, 2.3.1.85, 4.2.1.59
   (R)-3-Hydroxyoctanoyl-[acyl-carrier protein] <=> H2O + (2E)-Octenoyl-[acp]  (cytosol)
   Genes: bin14_IDBA_re-assembly_contigs.fa_assembly.RAST.CDS.89
   KEGG R04537; MetaNetX MNXR94888

2. Octanoyl-[acyl-carrier protein]:malonyl-CoA C-acyltransferase(decarboxylating, oxoacyl- and enoyl-reducing) (rxn05325_c0), EC 2.3.1.86, 1.3.1.9
   NADH + H+ + (2E)-Octenoyl-[acp] => NAD + Octanoyl-ACP  (cytosol)
   Genes: bin14_IDBA_re-assembly_contigs.fa_assembly.RAST.CDS.1163_mRNA and bin14_IDBA_re-assembly_contigs.fa_assembly.RAST.CDS.1163
   KEGG R04958; MetaNetX MNXR109249

3. Octanoyl-[acyl-carrier protein]:malonyl-[acyl-carrier-protein] C-acyltransferase (decarboxylating) (rxn05343_c0), EC 2.3.1.41, 2.3.1.179, 2.3.1.180, 2.3.1.86, 2.3.1.85
   Octanoyl-ACP + Malonyl-acyl-carrierprotein- => CO2 + 3-oxodecanoyl-acp + ACP  (cytosol)
   Genes: (bin14_IDBA_re-assembly_contigs.fa_assembly.RAST.CDS.1757 and bin14_IDBA_re-assembly_contigs.fa_assembly.RAST.CDS.1757_mRNA) or (bin14_IDBA_re-assembly_contigs.fa_assembly.RAST.CDS.1511 and bin14_IDBA_re-assembly_contigs.fa_assembly.RAST.CDS.1511_mRNA) or (bin14_IDBA_re-assembly_contigs.fa_assembly.RAST.CDS.158 and bin14_IDBA_re-assembly_contigs.fa_assembly.RAST.CDS.807 and bin14_IDBA_re-assembly_contigs.fa_assembly.RAST.CDS.161_mRNA and bin14_IDBA_re-assembly_contigs.fa_assembly.RAST.CDS.807_mRNA and bin14_IDBA_re-assembly_contigs.fa_assembly.RAST.CDS.952_mRNA and bin14_IDBA_re-assembly_contigs.fa_assembly.RAST.CDS.1426 and bin14_IDBA_re-assembly_contigs.fa_assembly.RAST.CDS.952 and bin14_IDBA_re-assembly_contigs.fa_assembly.RAST.CDS.161 and bin14_IDBA_re-assembly_contigs.fa_assembly.RAST.CDS.158_mRNA and bin14_IDBA_re-assembly_contigs.fa_assembly.RAST.CDS.1426_mRNA)
   KEGG R04960; MetaNetX MNXR109251

4. [Acyl-carrier-protein] acetyltransferase (rxn05458_c0)
   CoA + H+ + hexadecanoyl-acp <=> Palmitoyl-CoA + ACP  (cytosol)
   Genes: bin14_IDBA_re-assembly_contigs.fa_assembly.RAST.CDS.1689 and bin14_IDBA_re-assembly_contigs.fa_assembly.RAST.CDS.1689_mRNA
   KEGG R10700; MetaNetX MNXR114020

5. Malonyl-CoA:[acyl-carrier-protein] S-malonyltransferase (rxn05465_c0), EC 2.3.1.86, 2.3.1.39, 2.3.1.85
   H+ + Malonyl-CoA + ACP <=> CoA + Malonyl-acyl-carrierprotein-  (cytosol)
   Genes: bin14_IDBA_re-assembly_contigs.fa_assembly.RAST.CDS.1510 and bin14_IDBA_re-assembly_contigs.fa_assembly.RAST.CDS.1689 and bin14_IDBA_re-assembly_contigs.fa_assembly.RAST.CDS.953 and bin14_IDBA_re-assembly_contigs.fa_assembly.RAST.CDS.1510_mRNA and bin14_IDBA_re-assembly_contigs.fa_assembly.RAST.CDS.159 and bin14_IDBA_re-assembly_contigs.fa_assembly.RAST.CDS.953_mRNA and bin14_IDBA_re-assembly_contigs.fa_assembly.RAST.CDS.1689_mRNA and bin14_IDBA_re-assembly_contigs.fa_assembly.RAST.CDS.159_mRNA
   Rhea 41795; KEGG R01626; MetaNetX MNXR101421

6. butyryl-[acyl-carrier protein]:malonyl-[acyl-carrier-protein] C-acyltransferase (decarboxylating) (rxn05346_c0), EC 2.3.1.41, 2.3.1.179, 2.3.1.180, 2.3.1.86, 2.3.1.85
   Butyryl-ACP + Malonyl-acyl-carrierprotein- => CO2 + 3-Oxohexanoyl-[acp] + ACP  (cytosol)
   Genes: (bin14_IDBA_re-assembly_contigs.fa_assembly.RAST.CDS.1757 and bin14_IDBA_re-assembly_contigs.fa_assembly.RAST.CDS.1757_mRNA) or (bin14_IDBA_re-assembly_contigs.fa_assembly.RAST.CDS.1511 and bin14_IDBA_re-assembly_contigs.fa_assembly.RAST.CDS.1511_mRNA) or (bin14_IDBA_re-assembly_contigs.fa_assembly.RAST.CDS.158 and bin14_IDBA_re-assembly_contigs.fa_assembly.RAST.CDS.807 and bin14_IDBA_re-assembly_contigs.fa_assembly.RAST.CDS.161_mRNA and bin14_IDBA_re-assembly_contigs.fa_assembly.RAST.CDS.807_mRNA and bin14_IDBA_re-assembly_contigs.fa_assembly.RAST.CDS.952_mRNA and bin14_IDBA_re-assembly_contigs.fa_assembly.RAST.CDS.1426 and bin14_IDBA_re-assembly_contigs.fa_assembly.RAST.CDS.952 and bin14_IDBA_re-assembly_contigs.fa_assembly.RAST.CDS.161 and bin14_IDBA_re-assembly_contigs.fa_assembly.RAST.CDS.158_mRNA and bin14_IDBA_re-assembly_contigs.fa_assembly.RAST.CDS.1426_mRNA)
   Rhea 42251; KEGG R04952; MetaNetX MNXR109245

7. acetyl-CoA:[acyl-carrier-protein] S-acetyltransferase (rxn05349_c0), EC 2.3.1.179, 2.3.1.38, 2.3.1.180, 2.3.1.86, 2.3.1.85
   Acetyl-CoA + ACP <=> CoA + Acetyl-ACP  (cytosol)
   Genes: bin14_IDBA_re-assembly_contigs.fa_assembly.RAST.CDS.1510 and bin14_IDBA_re-assembly_contigs.fa_assembly.RAST.CDS.953 and bin14_IDBA_re-assembly_contigs.fa_assembly.RAST.CDS.1510_mRNA and bin14_IDBA_re-assembly_contigs.fa_assembly.RAST.CDS.159 and bin14_IDBA_re-assembly_contigs.fa_assembly.RAST.CDS.953_mRNA and bin14_IDBA_re-assembly_contigs.fa_assembly.RAST.CDS.159_mRNA
   KEGG R01624; MetaNetX MNXR95376

8. Acyl-[acyl-carrier-protein]:malonyl-[acyl-carrier-protein] C-acyltransferase (decarboxylating) (rxn05347_c0), EC 2.3.1.41, 2.3.1.179, 2.3.1.180, 2.3.1.86, 2.3.1.85
   Malonyl-acyl-carrierprotein- + Acetyl-ACP => CO2 + Acetoacetyl-ACP + ACP  (cytosol)
   Genes: (bin14_IDBA_re-assembly_contigs.fa_assembly.RAST.CDS.1757 and bin14_IDBA_re-assembly_contigs.fa_assembly.RAST.CDS.1757_mRNA) or (bin14_IDBA_re-assembly_contigs.fa_assembly.RAST.CDS.1511 and bin14_IDBA_re-assembly_contigs.fa_assembly.RAST.CDS.1511_mRNA) or (bin14_IDBA_re-assembly_contigs.fa_assembly.RAST.CDS.158 and bin14_IDBA_re-assembly_contigs.fa_assembly.RAST.CDS.807 and bin14_IDBA_re-assembly_contigs.fa_assembly.RAST.CDS.161_mRNA and bin14_IDBA_re-assembly_contigs.fa_assembly.RAST.CDS.807_mRNA and bin14_IDBA_re-assembly_contigs.fa_assembly.RAST.CDS.952_mRNA and bin14_IDBA_re-assembly_contigs.fa_assembly.RAST.CDS.1426 and bin14_IDBA_re-assembly_contigs.fa_assembly.RAST.CDS.952 and bin14_IDBA_re-assembly_contigs.fa_assembly.RAST.CDS.161 and bin14_IDBA_re-assembly_contigs.fa_assembly.RAST.CDS.158_mRNA and bin14_IDBA_re-assembly_contigs.fa_assembly.RAST.CDS.1426_mRNA)
   KEGG R04355; MetaNetX MNXR100912

9. hexanoyl-[acyl-carrier protein]:malonyl-[acyl-carrier-protein] C-acyltransferase (decarboxylating) (rxn05350_c0), EC 2.3.1.41, 2.3.1.179, 2.3.1.180, 2.3.1.86, 2.3.1.85
   H+ + Hexanoyl-ACP + Malonyl-acyl-carrierprotein- => CO2 + 3-oxooctanoyl-acp + ACP  (cytosol)
   Genes: (bin14_IDBA_re-assembly_contigs.fa_assembly.RAST.CDS.1757 and bin14_IDBA_re-assembly_contigs.fa_assembly.RAST.CDS.1757_mRNA) or (bin14_IDBA_re-assembly_contigs.fa_assembly.RAST.CDS.1511 and bin14_IDBA_re-assembly_contigs.fa_assembly.RAST.CDS.1511_mRNA) or (bin14_IDBA_re-assembly_contigs.fa_assembly.RAST.CDS.158 and bin14_IDBA_re-assembly_contigs.fa_assembly.RAST.CDS.807 and bin14_IDBA_re-assembly_contigs.fa_assembly.RAST.CDS.161_mRNA and bin14_IDBA_re-assembly_contigs.fa_assembly.RAST.CDS.807_mRNA and bin14_IDBA_re-assembly_contigs.fa_assembly.RAST.CDS.952_mRNA and bin14_IDBA_re-assembly_contigs.fa_assembly.RAST.CDS.1426 and bin14_IDBA_re-assembly_contigs.fa_assembly.RAST.CDS.952 and bin14_IDBA_re-assembly_contigs.fa_assembly.RAST.CDS.161 and bin14_IDBA_re-assembly_contigs.fa_assembly.RAST.CDS.158_mRNA and bin14_IDBA_re-assembly_contigs.fa_assembly.RAST.CDS.1426_mRNA)
   KEGG R04957; MetaNetX MNXR109248

10. FabH (rxn08766_c0), EC 2.3.1.180
   Acetyl-CoA + Malonyl-acyl-carrierprotein- => CoA + CO2 + Acetoacetyl-ACP  (cytosol)
   Genes: bin14_IDBA_re-assembly_contigs.fa_assembly.RAST.CDS.1757
   Rhea 12081, 12083; KEGG R10707; MetaNetX MNXR100913

11. Decanoyl-[acyl-carrier protein]:malonyl-[acyl-carrier-protein] C-acyltransferase (decarboxylating) (rxn05348_c0), EC 2.3.1.41, 2.3.1.179, 2.3.1.180, 2.3.1.86, 2.3.1.85
   Decanoyl-ACP + Malonyl-acyl-carrierprotein- => CO2 + 3-oxododecanoyl-acp + ACP  (cytosol)
   Genes: (bin14_IDBA_re-assembly_contigs.fa_assembly.RAST.CDS.1757 and bin14_IDBA_re-assembly_contigs.fa_assembly.RAST.CDS.1757_mRNA) or (bin14_IDBA_re-assembly_contigs.fa_assembly.RAST.CDS.1511 and bin14_IDBA_re-assembly_contigs.fa_assembly.RAST.CDS.1511_mRNA) or (bin14_IDBA_re-assembly_contigs.fa_assembly.RAST.CDS.158 and bin14_IDBA_re-assembly_contigs.fa_assembly.RAST.CDS.807 and bin14_IDBA_re-assembly_contigs.fa_assembly.RAST.CDS.161_mRNA and bin14_IDBA_re-assembly_contigs.fa_assembly.RAST.CDS.807_mRNA and bin14_IDBA_re-assembly_contigs.fa_assembly.RAST.CDS.952_mRNA and bin14_IDBA_re-assembly_contigs.fa_assembly.RAST.CDS.1426 and bin14_IDBA_re-assembly_contigs.fa_assembly.RAST.CDS.952 and bin14_IDBA_re-assembly_contigs.fa_assembly.RAST.CDS.161 and bin14_IDBA_re-assembly_contigs.fa_assembly.RAST.CDS.158_mRNA and bin14_IDBA_re-assembly_contigs.fa_assembly.RAST.CDS.1426_mRNA)
   KEGG R04963; MetaNetX MNXR109254

12. dodecanoyl-[acyl-carrier-protein]:malonyl-[acyl-carrier-protein] C-acyltransferase (decarboxylating) (rxn05345_c0), EC 2.3.1.41, 2.3.1.179, 2.3.1.180, 2.3.1.86, 2.3.1.85
   Dodecanoyl-ACP + Malonyl-acyl-carrierprotein- => CO2 + 3-oxotetradecanoyl-acp + ACP  (cytosol)
   Genes: (bin14_IDBA_re-assembly_contigs.fa_assembly.RAST.CDS.1757 and bin14_IDBA_re-assembly_contigs.fa_assembly.RAST.CDS.1757_mRNA) or (bin14_IDBA_re-assembly_contigs.fa_assembly.RAST.CDS.1511 and bin14_IDBA_re-assembly_contigs.fa_assembly.RAST.CDS.1511_mRNA) or (bin14_IDBA_re-assembly_contigs.fa_assembly.RAST.CDS.158 and bin14_IDBA_re-assembly_contigs.fa_assembly.RAST.CDS.807 and bin14_IDBA_re-assembly_contigs.fa_assembly.RAST.CDS.161_mRNA and bin14_IDBA_re-assembly_contigs.fa_assembly.RAST.CDS.807_mRNA and bin14_IDBA_re-assembly_contigs.fa_assembly.RAST.CDS.952_mRNA and bin14_IDBA_re-assembly_contigs.fa_assembly.RAST.CDS.1426 and bin14_IDBA_re-assembly_contigs.fa_assembly.RAST.CDS.952 and bin14_IDBA_re-assembly_contigs.fa_assembly.RAST.CDS.161 and bin14_IDBA_re-assembly_contigs.fa_assembly.RAST.CDS.158_mRNA and bin14_IDBA_re-assembly_contigs.fa_assembly.RAST.CDS.1426_mRNA)
   KEGG R04726; MetaNetX MNXR109082

13. Tetradecanoyl-[acyl-carrier protein]:malonyl-[acyl-carrier-protein] C-acyltransferase (decarboxylating) (rxn05344_c0), EC 2.3.1.41, 2.3.1.179, 2.3.1.180, 2.3.1.86, 2.3.1.85
   Myristoyl-ACP + Malonyl-acyl-carrierprotein- => CO2 + 3-oxohexadecanoyl-acp + ACP  (cytosol)
   Genes: (bin14_IDBA_re-assembly_contigs.fa_assembly.RAST.CDS.1757 and bin14_IDBA_re-assembly_contigs.fa_assembly.RAST.CDS.1757_mRNA) or (bin14_IDBA_re-assembly_contigs.fa_assembly.RAST.CDS.1511 and bin14_IDBA_re-assembly_contigs.fa_assembly.RAST.CDS.1511_mRNA) or (bin14_IDBA_re-assembly_contigs.fa_assembly.RAST.CDS.158 and bin14_IDBA_re-assembly_contigs.fa_assembly.RAST.CDS.807 and bin14_IDBA_re-assembly_contigs.fa_assembly.RAST.CDS.161_mRNA and bin14_IDBA_re-assembly_contigs.fa_assembly.RAST.CDS.807_mRNA and bin14_IDBA_re-assembly_contigs.fa_assembly.RAST.CDS.952_mRNA and bin14_IDBA_re-assembly_contigs.fa_assembly.RAST.CDS.1426 and bin14_IDBA_re-assembly_contigs.fa_assembly.RAST.CDS.952 and bin14_IDBA_re-assembly_contigs.fa_assembly.RAST.CDS.161 and bin14_IDBA_re-assembly_contigs.fa_assembly.RAST.CDS.158_mRNA and bin14_IDBA_re-assembly_contigs.fa_assembly.RAST.CDS.1426_mRNA)
   KEGG R04968; MetaNetX MNXR109257

14. biotin-carboxyl-carrier-protein:carbon-dioxide ligase (ADP-forming) (rxn06672_c0), EC 6.3.4.14
   ATP + H2CO3 + Holo-[carboxylase] => ADP + Phosphate + H+ + Carboxybiotin-carboxyl-carrier protein  (cytosol)
   Genes: bin14_IDBA_re-assembly_contigs.fa_assembly.RAST.CDS.1112 and bin14_IDBA_re-assembly_contigs.fa_assembly.RAST.CDS.1112_mRNA
   Rhea 13504; KEGG R04385; MetaNetX MNXR96330

15. (3R)-3-Hydroxybutanoyl-[acyl-carrier-protein] hydro-lyase (rxn05329_c0), EC 4.2.1.58
   (R)-3-Hydroxybutanoyl-[acyl-carrier protein] <=> H2O + But-2-enoyl-[acyl-carrier protein]  (cytosol)
   Genes: bin14_IDBA_re-assembly_contigs.fa_assembly.RAST.CDS.89
   KEGG R04428; MetaNetX MNXR94886

16. Butyryl-[acyl-carrier protein]:malonyl-CoA C-acyltransferase(decarboxylating, oxoacyl- and enoyl-reducing) (rxn05322_c0), EC 2.3.1.86, 1.3.1.9
   NADH + 2 H+ + But-2-enoyl-[acyl-carrier protein] => NAD + Butyryl-ACP  (cytosol)
   Genes: bin14_IDBA_re-assembly_contigs.fa_assembly.RAST.CDS.1163_mRNA and bin14_IDBA_re-assembly_contigs.fa_assembly.RAST.CDS.1163
   KEGG R04429; MetaNetX MNXR108883

17. (3R)-3-Hydroxypalmitoyl-[acyl-carrier-protein] hydro-lyase (rxn05335_c0), EC 2.3.1.86, 4.2.1.59, 4.2.1.61, 2.3.1.85
   HMA <=> H2O + (2E)-Tetradecenoyl-[acp]  (cytosol)
   Genes: bin14_IDBA_re-assembly_contigs.fa_assembly.RAST.CDS.89
   KEGG R04568; MetaNetX MNXR94879

18. Tetradecanoyl-[acyl-carrier protein]:malonyl-CoA C-acyltransferase(decarboxylating, oxoacyl- and enoyl-reducing) (rxn05323_c0), EC 2.3.1.86, 1.3.1.9
   NADH + 2 H+ + (2E)-Tetradecenoyl-[acp] => NAD + Myristoyl-ACP  (cytosol)
   Genes: bin14_IDBA_re-assembly_contigs.fa_assembly.RAST.CDS.1163_mRNA and bin14_IDBA_re-assembly_contigs.fa_assembly.RAST.CDS.1163
   KEGG R04966; MetaNetX MNXR109255

19. fatty-acid--CoA ligase (hexadecenoate), peroxisomal (rxn09450_c0)
   ATP + CoA + hexadecenoate => PPi + AMP + Hexadecenoyl-CoA  (cytosol)
   Genes: bin14_IDBA_re-assembly_contigs.fa_assembly.RAST.CDS.1079 and bin14_IDBA_re-assembly_contigs.fa_assembly.RAST.CDS.50 and bin14_IDBA_re-assembly_contigs.fa_assembly.RAST.CDS.1079_mRNA and bin14_IDBA_re-assembly_contigs.fa_assembly.RAST.CDS.980_mRNA and bin14_IDBA_re-assembly_contigs.fa_assembly.RAST.CDS.980 and bin14_IDBA_re-assembly_contigs.fa_assembly.RAST.CDS.50_mRNA
   MetaNetX MNXR136034

20. (3R)-3-Hydroxybutanoyl-[acyl-carrier-protein] hydro-lyase (rxn05330_c0), EC 4.2.1.58, 2.3.1.86, 4.2.1.59, 2.3.1.85
   D-3-Hydroxyhexanoyl-[acp] <=> H2O + (2E)-Hexenoyl-[acp]  (cytosol)
   Genes: bin14_IDBA_re-assembly_contigs.fa_assembly.RAST.CDS.89
   KEGG R04954; MetaNetX MNXR94887, MNXR122848

21. Hexanoyl-[acyl-carrier protein]:malonyl-CoA C-acyltransferase(decarboxylating, oxoacyl- and enoyl-reducing) (rxn05326_c0), EC 2.3.1.86, 1.3.1.9
   NADH + H+ + (2E)-Hexenoyl-[acp] => NAD + Hexanoyl-ACP  (cytosol)
   Genes: bin14_IDBA_re-assembly_contigs.fa_assembly.RAST.CDS.1163_mRNA and bin14_IDBA_re-assembly_contigs.fa_assembly.RAST.CDS.1163
   KEGG R04955; MetaNetX MNXR109246

22. Palmitate:CoA ligase (AMP-forming) (rxn00947_c0), EC 6.2.1.3
   ATP + CoA + Palmitate => PPi + AMP + H+ + Palmitoyl-CoA  (cytosol)
   Genes: bin14_IDBA_re-assembly_contigs.fa_assembly.RAST.CDS.1079 and bin14_IDBA_re-assembly_contigs.fa_assembly.RAST.CDS.50 and bin14_IDBA_re-assembly_contigs.fa_assembly.RAST.CDS.1079_mRNA and bin14_IDBA_re-assembly_contigs.fa_assembly.RAST.CDS.980_mRNA and bin14_IDBA_re-assembly_contigs.fa_assembly.RAST.CDS.980 and bin14_IDBA_re-assembly_contigs.fa_assembly.RAST.CDS.50_mRNA
   Rhea 30754; KEGG R01280; MetaNetX MNXR99153

23. (3R)-3-Hydroxybutanoyl-[acyl-carrier-protein] hydro-lyase (rxn05331_c0), EC 4.2.1.60, 4.2.1.58, 2.3.1.86, 4.2.1.61, 2.3.1.85, 4.2.1.59
   D-3-Hydroxydodecanoyl-[acp] <=> H2O + (2E)-Dodecenoyl-[acp]  (cytosol)
   Genes: bin14_IDBA_re-assembly_contigs.fa_assembly.RAST.CDS.89
   KEGG R04965; MetaNetX MNXR122851, MNXR94877

24. Dodecanoyl-[acyl-carrier protein]:malonyl-CoA C-acyltransferase(decarboxylating, oxoacyl- and enoyl-reducing) (rxn05324_c0), EC 2.3.1.86, 1.3.1.9
   NADH + 2 H+ + (2E)-Dodecenoyl-[acp] => NAD + Dodecanoyl-ACP  (cytosol)
   Genes: bin14_IDBA_re-assembly_contigs.fa_assembly.RAST.CDS.1163_mRNA and bin14_IDBA_re-assembly_contigs.fa_assembly.RAST.CDS.1163
   KEGG R04724; MetaNetX MNXR109080

25. Acetyl-CoA:carbon-dioxide ligase (ADP-forming) (rxn00533_c0), EC 6.4.1.2
   ATP + Acetyl-CoA + H2CO3 => ADP + Phosphate + H+ + Malonyl-CoA  (cytosol)
   Genes: bin14_IDBA_re-assembly_contigs.fa_assembly.RAST.CDS.1888 or bin14_IDBA_re-assembly_contigs.fa_assembly.RAST.CDS.478 or bin14_IDBA_re-assembly_contigs.fa_assembly.RAST.CDS.478
   Rhea 11311, 11309; KEGG R00742; MetaNetX MNXR95219

26. (3R)-3-Hydroxypalmitoyl-[acyl-carrier-protein] hydro-lyase (rxn05332_c0), EC 2.3.1.86, 4.2.1.61, 2.3.1.85
   R-3-hydroxypalmitoyl-acyl-carrierprotein- <=> H2O + (2E)-Hexadecenoyl-[acp]  (cytosol)
   Genes: bin14_IDBA_re-assembly_contigs.fa_assembly.RAST.CDS.89
   KEGG R04544; MetaNetX MNXR94881

27. Hexadecanoyl-[acyl-carrier protein]:malonyl-CoA C-acyltransferase(decarboxylating, oxoacyl- and enoyl-reducing) (rxn05328_c0), EC 2.3.1.86, 1.3.1.9
   NADH + H+ + (2E)-Hexadecenoyl-[acp] => NAD + hexadecanoyl-acp  (cytosol)
   Genes: bin14_IDBA_re-assembly_contigs.fa_assembly.RAST.CDS.1163_mRNA and bin14_IDBA_re-assembly_contigs.fa_assembly.RAST.CDS.1163
   KEGG R04969; MetaNetX MNXR109258

28. (3R)-3-Hydroxybutanoyl-[acyl-carrier-protein] hydro-lyase (rxn05333_c0), EC 4.2.1.60, 4.2.1.58, 2.3.1.86, 4.2.1.61, 2.3.1.85
   (R)-3-Hydroxydecanoyl-[acyl-carrier protein] <=> H2O + H+ + (2E)-Decenoyl-[acp]  (cytosol)
   Genes: bin14_IDBA_re-assembly_contigs.fa_assembly.RAST.CDS.89
   KEGG R04535; MetaNetX MNXR94876

29. Decanoyl-[acyl-carrier protein]:malonyl-CoA C-acyltransferase(decarboxylating, oxoacyl- and enoyl-reducing) (rxn05327_c0), EC 2.3.1.86, 1.3.1.9
   NADH + 2 H+ + (2E)-Decenoyl-[acp] => NAD + Decanoyl-ACP  (cytosol)
   Genes: bin14_IDBA_re-assembly_contigs.fa_assembly.RAST.CDS.1163_mRNA and bin14_IDBA_re-assembly_contigs.fa_assembly.RAST.CDS.1163
   KEGG R04961; MetaNetX MNXR109252

Genes: bin14_IDBA_re-assembly_contigs.fa_assembly.RAST.CDS.89, bin14_IDBA_re-assembly_contigs.fa_assembly.RAST.CDS.1757, bin14_IDBA_re-assembly_contigs.fa_assembly.RAST.CDS.1757_mRNA, bin14_IDBA_re-assembly_contigs.fa_assembly.RAST.CDS.1511, bin14_IDBA_re-assembly_contigs.fa_assembly.RAST.CDS.1511_mRNA, bin14_IDBA_re-assembly_contigs.fa_assembly.RAST.CDS.158, bin14_IDBA_re-assembly_contigs.fa_assembly.RAST.CDS.807, bin14_IDBA_re-assembly_contigs.fa_assembly.RAST.CDS.161_mRNA, bin14_IDBA_re-assembly_contigs.fa_assembly.RAST.CDS.807_mRNA, bin14_IDBA_re-assembly_contigs.fa_assembly.RAST.CDS.952_mRNA, bin14_IDBA_re-assembly_contigs.fa_assembly.RAST.CDS.1426, bin14_IDBA_re-assembly_contigs.fa_assembly.RAST.CDS.952, bin14_IDBA_re-assembly_contigs.fa_assembly.RAST.CDS.161, bin14_IDBA_re-assembly_contigs.fa_assembly.RAST.CDS.158_mRNA, bin14_IDBA_re-assembly_contigs.fa_assembly.RAST.CDS.1426_mRNA, bin14_IDBA_re-assembly_contigs.fa_assembly.RAST.CDS.1112, bin14_IDBA_re-assembly_contigs.fa_assembly.RAST.CDS.1112_mRNA, bin14_IDBA_re-assembly_contigs.fa_assembly.RAST.CDS.1163_mRNA, bin14_IDBA_re-assembly_contigs.fa_assembly.RAST.CDS.1163, bin14_IDBA_re-assembly_contigs.fa_assembly.RAST.CDS.1689, bin14_IDBA_re-assembly_contigs.fa_assembly.RAST.CDS.1689_mRNA, bin14_IDBA_re-assembly_contigs.fa_assembly.RAST.CDS.1510, bin14_IDBA_re-assembly_contigs.fa_assembly.RAST.CDS.953, bin14_IDBA_re-assembly_contigs.fa_assembly.RAST.CDS.1510_mRNA, bin14_IDBA_re-assembly_contigs.fa_assembly.RAST.CDS.159, bin14_IDBA_re-assembly_contigs.fa_assembly.RAST.CDS.953_mRNA, bin14_IDBA_re-assembly_contigs.fa_assembly.RAST.CDS.159_mRNA, bin14_IDBA_re-assembly_contigs.fa_assembly.RAST.CDS.1079, bin14_IDBA_re-assembly_contigs.fa_assembly.RAST.CDS.50, bin14_IDBA_re-assembly_contigs.fa_assembly.RAST.CDS.1079_mRNA, bin14_IDBA_re-assembly_contigs.fa_assembly.RAST.CDS.980_mRNA, bin14_IDBA_re-assembly_contigs.fa_assembly.RAST.CDS.980, bin14_IDBA_re-assembly_contigs.fa_assembly.RAST.CDS.50_mRNA, bin14_IDBA_re-assembly_contigs.fa_assembly.RAST.CDS.1888, bin14_IDBA_re-assembly_contigs.fa_assembly.RAST.CDS.478